Organism: Rattus norvegicus
Category: Metabolic

Description:
A triglyceride (TG, triacylglycerol, TAG, or triacylglyceride) is an ester derived from glycerol and three fatty acids. Triglycerides are the main constituents of body fat in humans and other animals, as well as vegetable fat. They are also present in the blood to enable the bidirectional transference of adipose fat and blood glucose from the liver, and are a major component of human skin oils (Wikipedia). De novo biosynthesis of triglycerides is also known as the phosphatidic acid pathway, and it is mainly associated with the liver and adipose tissue. All membrane-localized enzymes are coloured dark green in the image. First, dihydroxyacetone phosphate (or glycerone phosphate) from glycolysis is used by the cytosolic enzyme glycerol-3-phosphate dehydrogenase [NAD(+)] to synthesize sn-glycerol 3-phosphate. Second, the mitochondrial outer membrane enzyme glycerol-3-phosphate acyltransferase esterifies an acyl-group to the sn-1 position of sn-glycerol 3-phosphate to form 1-acyl-sn-glycerol 3-phosphate (lysophosphatidic acid or LPA). The next three steps are localized to the endoplasmic reticulum membrane. The enzyme 1-acyl-sn-glycerol-3-phosphate acyltransferase converts LPA into phosphatidic acid (1,2-diacyl-sn-glycerol 3-phosphate) by esterifying an acyl-group to the sn-2 position of the glycerol backbone. Next, magnesium-dependent phosphatidate phosphatase catalyzes the conversion of phosphatidic acid into diacylglycerol. Last, the enzyme diacylglycerol O-acyltransferase synthesizes triacylglycerol from diacylglycerol and a fatty acyl-CoA.

Proteins:
Glycerol-3-phosphate dehydrogenase [NAD(+)] (Gpd1l, D3ZAP9); Glycerol-3-phosphate acyltransferase 2, mitochondrial (Gpat2, D3ZI76); 1-acylglycerol-3-phosphate O-acyltransferase 1; Lipin 2; Diacylglycerol O-acyltransferase 1 (Dgat1, Q9ERM3)

Metabolites:
Coenzyme A; DG(16:0/18:3(9Z,12Z,15Z)/0:0); Dihydroxyacetone phosphate; Docosadienoyl-CoA; Glycerol 3-phosphate; Hydrogen Ion; LPA(16:0/0:0); NAD; NADH; PA(16:0/18:3(9Z,12Z,15Z)); Palmityl-CoA; Phosphate; TG(16:0/18:3(9Z,12Z,15Z)/22:2(13Z,16Z)); Water; alpha-Linolenoyl-CoA

Reactions:
1. NADH + Dihydroxyacetone phosphate + Hydrogen Ion => NAD + Glycerol 3-phosphate; catalyst: Glycerol-3-phosphate dehydrogenase [NAD(+)], cytoplasmic (Gpd1l)
2. Palmityl-CoA + Glycerol 3-phosphate => Coenzyme A + LPA(16:0/0:0); catalyst: Glycerol-3-phosphate acyltransferase 2, mitochondrial (Gpat2)
3. Transport: LPA(16:0/0:0) [Mitochondrial Outer Membrane] => LPA(16:0/0:0) [Endoplasmic Reticulum Membrane]
4. alpha-Linolenoyl-CoA + LPA(16:0/0:0) => Coenzyme A + PA(16:0/18:3(9Z,12Z,15Z)); catalyst: 1-acylglycerol-3-phosphate O-acyltransferase 1
5. Water + PA(16:0/18:3(9Z,12Z,15Z)) => DG(16:0/18:3(9Z,12Z,15Z)/0:0) + Phosphate; catalyst: Lipin 2
6. DG(16:0/18:3(9Z,12Z,15Z)/0:0) + Docosadienoyl-CoA => Coenzyme A + TG(16:0/18:3(9Z,12Z,15Z)/22:2(13Z,16Z)); catalyst: Diacylglycerol O-acyltransferase (Dgat1)

Linked pathways:
Glycolysis via Dihydroxyacetone phosphate

Pathway: De Novo Triacylglycerol Biosynthesis TG(16:0/18:3(9Z,12Z,15Z)/22:2(13Z,16Z)) (SMP0089307, PW090327)